bg11-EX_photon_e478.046-treatment_0h_30Context_Model (extrevaro/e-merlin): Glyoxylate and dicarboxylate metabolism
Organism: an organism or community that the file does not name
4 reactions and 7 genes.
The model file names no subsystems; reactions are grouped by the subsystem or pathway that their identifiers have in BiGG, VMH, KEGG or MetaCyc, so a group may be only a fragment of its pathway.

1. Glycolate oxidase (GLYCTO1), EC 1.1.3.15
   O2 + Glycolate C2H3O3 → Hydrogen peroxide + Glyoxylate  (cytosol)
   Genes: (SGL_RS03315 and SGL_RS04800 and SGL_RS09800) or (SGL_RS03315 and SGL_RS04800 and SGL_RS13765)

2. Serine-glyoxilate aminotransferase (SPT_syn), EC 2.6.1.45
   Glyoxylate + L-Serine ⇌ Glycine + Hydroxypyruvate  (cytosol)
   Genes: SGL_RS11200

3. Glyoxylate dehydrogenase (GLXO3r), EC 1.2.3.5
   H2O + O2 + Glyoxylate ⇌ H+ + Hydrogen peroxide + Oxalate  (cytosol)
   Genes: SGL_RS11230

4. Formate Dehydrogenase (ferrocytochrome c6) (periplasm) (FDH6pp)
   2 Ferricytochrome c6 [periplasm] + Formate [cytosol] → H+ [cytosol] + CO2 [cytosol] + 2 Ferrocytochrome c6 [periplasm]
   Genes: SGL_RS06885